# Nucleotide metabolism - Methylocystis rosea
KEGG pathway mros01232
Organism: Methylocystis rosea (Prokaryotes > Bacteria > Alphaproteobacteria > Methylocystis)
The steps and any description are KEGG's general ones. This genome's genes are matched to them by orthology.
Class: Pathway map

## Guanine ribonucleotide biosynthesis, IMP => GDP,GTP (module M00050, complete in this genome)
(1) IMP => Xanthosine 5'-phosphate. IMP + NAD+ + H2O <=> Xanthosine 5'-phosphate + NADH + H+ (R01130, EC 1.1.1.205). Catalysed by IMP dehydrogenase: guaB (EHO51_08650).
(2) Xanthosine 5'-phosphate => GMP. ATP + Xanthosine 5'-phosphate + Ammonia <=> AMP + Diphosphate + GMP (R01230, EC 6.3.5.2). Catalysed by GMP synthase (glutamine-hydrolysing): EHO51_07215. Alternatively: ATP + Xanthosine 5'-phosphate + L-Glutamine + H2O <=> AMP + Diphosphate + GMP + L-Glutamate (R01231, EC 6.3.5.2). Catalysed by GMP synthase (glutamine-hydrolysing): EHO51_07215.
(3) GMP <=> GDP. ATP + GMP <=> ADP + GDP (R00332, EC 2.7.4.8). Catalysed by guanylate kinase: EHO51_14510.
(4) GDP <=> GTP. ATP + GDP <=> ADP + GTP (R00330, EC 2.7.4.6). Catalysed by nucleoside-diphosphate kinase: EHO51_08695.

## Pyrimidine ribonucleotide biosynthesis, UMP => UDP/UTP,CDP/CTP (module M00052, complete in this genome)
(1) UMP <=> UDP. ATP + UMP <=> ADP + UDP (R00158, EC 2.7.4.22). Catalysed by uridylate kinase: EHO51_03345.
(2) UDP <=> UTP. ATP + UDP <=> ADP + UTP (R00156, EC 2.7.4.6). Catalysed by nucleoside-diphosphate kinase: EHO51_08695.
(3) UTP => CTP. ATP + UTP + Ammonia <=> ADP + Orthophosphate + CTP (R00571, EC 6.3.4.2). Catalysed by CTP synthase: EHO51_13330. Alternatively: ATP + UTP + L-Glutamine + H2O <=> ADP + Orthophosphate + CTP + L-Glutamate (R00573, EC 6.3.4.2). Catalysed by CTP synthase: EHO51_13330.
(4) CTP <=> CDP. ATP + CDP <=> ADP + CTP (R00570, EC 2.7.4.6). Catalysed by nucleoside-diphosphate kinase: EHO51_08695.

## Adenine ribonucleotide biosynthesis, IMP => ADP,ATP (module M00049, complete in this genome)
(1) IMP => N6-(1,2-Dicarboxyethyl)-AMP. GTP + IMP + L-Aspartate <=> GDP + Orthophosphate + N6-(1,2-Dicarboxyethyl)-AMP (R01135, EC 6.3.4.4). Catalysed by adenylosuccinate synthase: EHO51_08915.
(2) N6-(1,2-Dicarboxyethyl)-AMP => AMP. N6-(1,2-Dicarboxyethyl)-AMP <=> Fumarate + AMP (R01083, EC 4.3.2.2). Catalysed by adenylosuccinate lyase: EHO51_10075.
(3) AMP <=> ADP. ATP + AMP <=> 2 ADP (R00127, EC 2.7.4.3). Catalysed by adenylate kinase: EHO51_12550.
(4) ADP <=> ATP. ATP + NDP <=> ADP + Nucleoside triphosphate (R00331, EC 2.7.4.6). Catalysed by nucleoside-diphosphate kinase: EHO51_08695.

## Deoxyribonucleotide biosynthesis, ADP/GDP/CDP/UDP => dATP/dGTP/dCTP/dUTP (module M00053, partly present)
(1) ADP => dADP. dADP + Thioredoxin disulfide + H2O <=> Thioredoxin + ADP (R02017, EC 1.17.4.1). Catalysed by ribonucleoside-diphosphate reductase alpha chain: EHO51_04200.
(2) dADP <=> dATP. ATP + dADP <=> ADP + dATP (R01137, EC 2.7.4.6). Catalysed by nucleoside-diphosphate kinase: EHO51_08695.
(3) New starting compound: GDP => dGDP. dGDP + Thioredoxin disulfide + H2O <=> GDP + Thioredoxin (R02019, EC 1.17.4.1). Catalysed by ribonucleoside-diphosphate reductase alpha chain: EHO51_04200.
(4) dGDP <=> dGTP. ATP + dGDP <=> ADP + dGTP (R01857, EC 2.7.4.6). Catalysed by nucleoside-diphosphate kinase: EHO51_08695.
(5) New starting compound: CDP => dCDP. dCDP + Thioredoxin disulfide + H2O <=> Thioredoxin + CDP (R02024, EC 1.17.4.1). Catalysed by ribonucleoside-diphosphate reductase alpha chain: EHO51_04200.
(6) dCDP <=> dCTP. ATP + dCDP <=> ADP + dCTP (R02326, EC 2.7.4.6). Catalysed by nucleoside-diphosphate kinase: EHO51_08695.
(7) New starting compound: UDP <=> dUDP. dUDP + Thioredoxin disulfide + H2O <=> Thioredoxin + UDP (R02018, EC 1.17.4.1). Catalysed by ribonucleoside-diphosphate reductase alpha chain: EHO51_04200.
(8) dUDP <=> dUTP. ATP + dUDP <=> ADP + dUTP (R02331, EC 2.7.4.6). Catalysed by nucleoside-diphosphate kinase: EHO51_08695.

## Pyrimidine deoxyribonucleotide biosynthesis, UDP => dTTP (module M00938, partly present)
(1) UDP <=> dUDP. Reaction R02018 (EHO51_04200), as in step 7 of module M00053.
(2) dUDP <=> dUTP. Reaction R02331 (EHO51_08695), as in step 8 of module M00053.
(3) dUTP => dUMP. dUTP + H2O <=> dUMP + Diphosphate (R02100, EC 3.6.1.23). Catalysed by dUTP diphosphatase: EHO51_05670.
(4) dUMP => dTMP. dUMP + 5,10-Methylenetetrahydrofolate <=> Dihydrofolate + dTMP (R02101, EC 2.1.1.45). Catalysed by thymidylate synthase: EHO51_05030.
(5) dTMP => dTDP. ATP + dTMP <=> ADP + dTDP (R02094, EC 2.7.4.9). Catalysed by dTMP kinase: EHO51_06700.
(6) dTDP <=> dTTP. ATP + dTDP <=> ADP + dTTP (R02093, EC 2.7.4.6). Catalysed by nucleoside-diphosphate kinase: EHO51_08695.

## Adenine ribonucleotide degradation, AMP => Urate (module M00958, partly present)
(1) AMP => IMP. Reaction R00181. No gene is listed for this step.
(2) IMP => Inosine. IMP + H2O <=> Inosine + Orthophosphate (R01126, EC 3.1.3.5). Catalysed by 5'/3'-nucleotidase: surE (EHO51_07400); 5'-nucleotidase / UDP-sugar diphosphatase: EHO51_04620.
(3) From the substrate of step 1: AMP => Adenosine. AMP + H2O <=> Adenosine + Orthophosphate (R00183, EC 3.1.3.5). Catalysed by 5'/3'-nucleotidase: surE; 5'-nucleotidase / UDP-sugar diphosphatase: EHO51_04620.
(4) Adenosine => Inosine. Adenosine + H2O <=> Inosine + Ammonia (R01560, EC 3.5.4.4). Catalysed by adenosine deaminase: EHO51_15680; purine-nucleoside/S-methyl-5'-thioadenosine phosphorylase / adenosine deaminase: EHO51_10655.
(5) Inosine <=> Hypoxanthine. Inosine + Orthophosphate <=> Hypoxanthine + alpha-D-Ribose 1-phosphate (R01863, EC 2.4.2.1). Catalysed by purine-nucleoside/S-methyl-5'-thioadenosine phosphorylase / adenosine deaminase: EHO51_10655.
(6) Hypoxanthine => Xanthine. Reaction R01768 or R01769. No gene is listed for this step.
(7) Xanthine => Urate. Reaction R02103 or R02107. No gene is listed for this step.

## Guanine ribonucleotide degradation, GMP => Urate (module M00959, partly present)
(1) GMP => Guanosine. GMP + H2O <=> Guanosine + Orthophosphate (R01227, EC 3.1.3.5). Catalysed by 5'/3'-nucleotidase: surE; 5'-nucleotidase / UDP-sugar diphosphatase: EHO51_04620.
(2) Guanosine <=> Guanine. Guanosine + Orthophosphate <=> Guanine + alpha-D-Ribose 1-phosphate (R02147, EC 2.4.2.1). Catalysed by purine-nucleoside/S-methyl-5'-thioadenosine phosphorylase / adenosine deaminase: EHO51_10655.
(3) Guanine => Xanthine. Reaction R01676. No gene is listed for this step.
(4) Xanthine => Urate. Reaction R02103 or R02107. No gene is listed for this step.

## Further reactions
- Adenine <=> AMP. AMP + Diphosphate <=> Adenine + 5-Phospho-alpha-D-ribose 1-diphosphate (R00190, EC 2.4.2.7). Catalysed by adenine phosphoribosyltransferase: EHO51_10880.
- Adenine => Hypoxanthine. Adenine + H2O <=> Hypoxanthine + Ammonia (R01244, EC 3.5.4.2). Catalysed by adenine deaminase: EHO51_00795.
- dGTP => Deoxyguanosine. dGTP + H2O <=> Deoxyguanosine + Triphosphate (R01856, EC 3.1.5.1). Catalysed by dGTPase: dgt (EHO51_07465).
- dGMP => Deoxyguanosine. dGMP + H2O <=> Deoxyguanosine + Orthophosphate (R01968, EC 3.1.3.5, 3.1.3.89). Catalysed by 5'/3'-nucleotidase: surE; 5'-nucleotidase: EHO51_01190; 5'-nucleotidase / UDP-sugar diphosphatase: EHO51_04620.
- Guanine => GMP. GMP + Diphosphate <=> Guanine + 5-Phospho-alpha-D-ribose 1-diphosphate (R01229, EC 2.4.2.22). Catalysed by xanthine phosphoribosyltransferase: EHO51_00765.
- dGMP <=> dGDP. ATP + dGMP <=> ADP + dGDP (R02090, EC 2.7.4.8). Catalysed by guanylate kinase: EHO51_14510.
- UMP => Uridine. UMP + H2O <=> Uridine + Orthophosphate (R00963, EC 3.1.3.5). Catalysed by 5'/3'-nucleotidase: surE; 5'-nucleotidase / UDP-sugar diphosphatase: EHO51_04620.
- CMP => Cytidine. CMP + H2O <=> Cytidine + Orthophosphate (R00511, EC 3.1.3.5). Catalysed by 5'/3'-nucleotidase: surE; 5'-nucleotidase / UDP-sugar diphosphatase: EHO51_04620.
- CMP <=> CDP. ATP + CMP <=> ADP + CDP (R00512, EC 2.7.4.25). Catalysed by CMP/dCMP kinase: EHO51_07720.
- dUMP => dUDP. ATP + dUMP <=> ADP + dUDP (R02098, EC 2.7.4.9). Catalysed by dTMP kinase: EHO51_06700.
- dUMP => Deoxyuridine. dUMP + H2O <=> Deoxyuridine + Orthophosphate (R02102, EC 3.1.3.5, 3.1.3.89). Catalysed by 5'/3'-nucleotidase: surE; 5'-nucleotidase: EHO51_01190; 5'-nucleotidase / UDP-sugar diphosphatase: EHO51_04620.
- dCMP => Deoxycytidine. dCMP + H2O <=> Deoxycytidine + Orthophosphate (R01664, EC 3.1.3.5, 3.1.3.89). Catalysed by 5'/3'-nucleotidase: surE; 5'-nucleotidase: EHO51_01190; 5'-nucleotidase / UDP-sugar diphosphatase: EHO51_04620.
- dCMP <=> dCDP. ATP + dCMP <=> ADP + dCDP (R01665, EC 2.7.4.25). Catalysed by CMP/dCMP kinase: EHO51_07720.
- dCTP => dUTP. dCTP + H2O <=> dUTP + Ammonia (R02325, EC 3.5.4.13). Catalysed by dCTP deaminase: EHO51_05785.
- dTMP => Thymidine. dTMP + H2O <=> Thymidine + Orthophosphate (R01569, EC 3.1.3.5, 3.1.3.89). Catalysed by 5'/3'-nucleotidase: surE; 5'-nucleotidase: EHO51_01190; 5'-nucleotidase / UDP-sugar diphosphatase: EHO51_04620.
- dTTP => dTMP. dTTP + H2O <=> dTMP + Diphosphate (R11323, EC 3.6.1.9, 3.6.1.-). Catalysed by nucleoside triphosphate diphosphatase: EHO51_06880; nucleoside triphosphate pyrophosphatase: maf (EHO51_04840), EHO51_14615.
- Adenosine <=> Adenine. Adenosine + Orthophosphate <=> Adenine + alpha-D-Ribose 1-phosphate (R01561, EC 2.4.2.1). Catalysed by purine-nucleoside/S-methyl-5'-thioadenosine phosphorylase / adenosine deaminase: EHO51_10655.
- Xanthine => Xanthosine 5'-phosphate. Xanthosine 5'-phosphate + Diphosphate <=> Xanthine + 5-Phospho-alpha-D-ribose 1-diphosphate (R02142, EC 2.4.2.22). Catalysed by xanthine phosphoribosyltransferase: EHO51_00765.
- Xanthosine 5'-phosphate => Xanthosine. Xanthosine 5'-phosphate + H2O <=> Xanthosine + Orthophosphate (R02719, EC 3.1.3.5). Catalysed by 5'/3'-nucleotidase: surE; 5'-nucleotidase / UDP-sugar diphosphatase: EHO51_04620.
- ATP => AMP. ATP + H2O <=> AMP + Diphosphate (R00087, EC 3.6.1.9). Catalysed by nucleoside triphosphate diphosphatase: EHO51_06880.
- GTP => GMP. GTP + H2O <=> GMP + Diphosphate (R00426, EC 3.6.1.9). Catalysed by nucleoside triphosphate diphosphatase: EHO51_06880.
- UTP => UMP. UTP + H2O <=> UMP + Diphosphate (R00662, EC 3.6.1.9, 3.6.1.-). Catalysed by nucleoside triphosphate diphosphatase: EHO51_06880; nucleoside triphosphate pyrophosphatase: maf, EHO51_14615.
- CTP => CMP. CTP + H2O <=> CMP + Diphosphate (R00515, EC 3.6.1.9, 3.6.1.-). Catalysed by nucleoside triphosphate diphosphatase: EHO51_06880; nucleoside triphosphate pyrophosphatase: maf, EHO51_14615.
- XTP => Xanthosine 5'-phosphate. XTP + H2O <=> Xanthosine 5'-phosphate + Diphosphate (R02720, EC 3.6.1.66). Catalysed by XTP/dITP diphosphohydrolase: rdgB (EHO51_00940).
- dIDP <=> dITP. ATP + dIDP <=> ADP + dITP (R03530, EC 2.7.4.6). Catalysed by nucleoside-diphosphate kinase: EHO51_08695.
- dITP => 2'-Deoxyinosine 5'-phosphate. dITP + H2O <=> 2'-Deoxyinosine 5'-phosphate + Diphosphate (R03531, EC 3.6.1.66). Catalysed by XTP/dITP diphosphohydrolase: rdgB.
- 2'-Deoxyinosine 5'-phosphate => Deoxyinosine. 2'-Deoxyinosine 5'-phosphate + H2O <=> Deoxyinosine + Orthophosphate (R12958, EC 3.1.3.5, 3.1.3.89). Catalysed by 5'/3'-nucleotidase: surE; 5'-nucleotidase: EHO51_01190; 5'-nucleotidase / UDP-sugar diphosphatase: EHO51_04620.
- IDP <=> ITP. ATP + IDP <=> ADP + ITP (R00722, EC 2.7.4.6). Catalysed by nucleoside-diphosphate kinase: EHO51_08695.
- dAMP <=> dADP. ATP + dAMP <=> ADP + dADP (R01547, EC 2.7.4.3). Catalysed by adenylate kinase: EHO51_12550.
- dAMP => Deoxyadenosine. dAMP + H2O <=> Deoxyadenosine + Orthophosphate (R02088, EC 3.1.3.5, 3.1.3.89). Catalysed by 5'/3'-nucleotidase: surE; 5'-nucleotidase: EHO51_01190; 5'-nucleotidase / UDP-sugar diphosphatase: EHO51_04620.
- Deoxyadenosine => Deoxyinosine. Deoxyadenosine + H2O <=> Deoxyinosine + Ammonia (R02556, EC 3.5.4.4). Catalysed by adenosine deaminase: EHO51_15680.

## Modules complete in this genome
- Adenine ribonucleotide biosynthesis, IMP => ADP,ATP (M00049)
- Guanine ribonucleotide biosynthesis, IMP => GDP,GTP (M00050)
- Pyrimidine ribonucleotide biosynthesis, UMP => UDP/UTP,CDP/CTP (M00052)
